Model Exported from COBRA Toolbox (emilpaulitz/PCM): MetaCyc:pentose phosphate pathway (non-oxidative branch) I
Organism: Arabidopsis thaliana
3 reactions and 9 genes.

- Ribulose 5-phosphate <-> Xylulose 5-phosphate in the chloroplast. D-Ribulose-5-phosphate 3-epimerase (EC 5.1.3.1), encoded by KIW84_041640 or lcl_JAMSHJ010000004.1_prot_KAI5416689.1_2365. Rhea 13677, 13678; KEGG R01529; MetaNetX MNXR104083.
- D-Fructose 6-phosphate + Glyceraldehyde 3-phosphate <-> 2 H+, proton + Xylulose 5-phosphate + Erythrose 4-phosphate in the chloroplast. D-Fructose 6-phosphate:D-glyceraldehyde-3-phosphate glycolaldehyde transferase (EC 2.2.1.1), encoded by KIW84_066448 or KIW84_076434 or lcl_JAMSHJ010000006.1_prot_KAI5401987.1_9340 or lcl_JAMSHJ010000007.1_prot_KAI5391616.1_9212. Rhea 27626, 27627; KEGG R01067; MetaNetX MNXR106812.
- 2 H+, proton + Glyceraldehyde 3-phosphate + Sedoheptulose 7-phosphate <-> D-Fructose 6-phosphate + Erythrose 4-phosphate in the chloroplast. sedoheptulose-7-phosphate:D-glyceraldehyde-3-phosphate glyceronetransferase (EC 2.2.1.2), encoded by KIW84_036279 or lcl_JAMSHJ010000003.1_prot_KAI5432485.1_8875 or lcl_JAMSHJ010000003.1_prot_KAI5432486.1_8876. Rhea 17053, 17054; KEGG R08575; MetaNetX MNXR112107.